allOutput (diCenzo-GC/S_meliloti_pSymA_swapping): genome-scale metabolic model of an organism or community that the file does not name
File allOutput.mat in the GitHub repository diCenzo-GC/S_meliloti_pSymA_swapping.

The model has 1819 reactions, 1521 metabolites and 1607 genes. Metabolites by compartment: cytosol 1253, extracellular space 268.
The model file names no subsystems; reactions are grouped by the subsystem or pathway that their identifiers have in BiGG, VMH, KEGG or MetaCyc, so a group may be only a fragment of its pathway.

Subsystems (reactions, genes):
- Reactions with no subsystem: 449, 371
- Exchange and demand reactions: 292, 0
- Transport: 226, 434
- Purine metabolism: 71, 101
- Pyrimidine metabolism: 50, 46
- Porphyrin and chlorophyll metabolism: 43, 32
- Fatty acid biosynthesis: 38, 41
- Arginine and proline metabolism: 32, 36
- Glycine, serine and threonine metabolism: 30, 64
- Valine, leucine and isoleucine degradation: 25, 26
- Aminoacyl-tRNA biosynthesis: 21, 22
- Glycolysis / Gluconeogenesis: 20, 34
- Pentose phosphate pathway: 20, 33
- Glyoxylate and dicarboxylate metabolism: 19, 41
- Phenylalanine, tyrosine and tryptophan biosynthesis: 19, 20
- Lipopolysaccharide biosynthesis: 18, 8
- Fatty acid elongation: 18, 13
- Cysteine and methionine metabolism: 17, 18
- Pentose and glucuronate interconversions: 16, 21
- Alanine, aspartate and glutamate metabolism: 16, 46
- Galactose metabolism: 16, 24
- Amino sugar and nucleotide sugar metabolism: 16, 25
- Histidine metabolism: 16, 27
- Ubiquinone and other terpenoid-quinone biosynthesis: 14, 9
- Nicotinate and nicotinamide metabolism: 14, 18
- Folate biosynthesis: 13, 15
- Citrate cycle (TCA cycle): 12, 11
- Vitamin B6 metabolism: 12, 11
- Terpenoid backbone biosynthesis: 12, 6
- Pantothenate and CoA biosynthesis: 11, 10
- Starch and sucrose metabolism: 10, 7
- Pyruvate metabolism: 10, 18
- Lysine biosynthesis: 10, 11
- Riboflavin metabolism: 9, 7
- One carbon pool by folate: 9, 13
- Valine, leucine and isoleucine biosynthesis: 9, 6
- Methane metabolism: 7, 11
- Thiamine metabolism: 7, 10
- Streptomycin biosynthesis: 7, 19
- Fructose and mannose metabolism: 7, 11
- Benzoate degradation: 7, 9
- Propanoate metabolism: 7, 7
- Glutathione metabolism: 6, 11
- Lysine degradation: 6, 8
- Phenylalanine metabolism: 6, 10
- Inositol phosphate metabolism: 6, 7
- Glycerophospholipid metabolism: 6, 7
- Glycerolipid metabolism: 6, 21
- Peptidoglycan biosynthesis: 6, 8
- Tyrosine metabolism: 5, 4
- Ascorbate and aldarate metabolism: 5, 2
- Carbon fixation in photosynthetic organisms: 5, 12
- Nitrogen metabolism: 5, 19
- Fatty Acid Degradation: 5, 14
- beta-Alanine metabolism: 4, 5
- Biotin metabolism: 4, 7
- Sulfur metabolism: 3, 3
- L-idonate degradation: 3, 2
- D-Glutamine and D-glutamate metabolism: 3, 3
- D-Alanine metabolism: 3, 5
- Synthesis and degradation of ketone bodies: 3, 4
- Carotenoid biosynthesis: 3, 1
- Naphthalene degradation: 3, 1
- (aminomethyl)phosphonate degradation: 2, 2
- Phosphonate and phosphinate metabolism: 2, 2
- Cyanoamino acid metabolism: 2, 2
- superpathway of chorismate metabolism: 2, 1
- superpathway of fatty acid biosynthesis II (plant): 2, 3
- Lipid A-core biosynthesis (E. coli K-12): 2, 0
- Butanoate metabolism: 2, 9
- Taurine and hypotaurine metabolism: 2, 2
- Tryptophan metabolism: 2, 2
- Butirosin and neomycin biosynthesis: 2, 1
- long-chain fatty acid activation: 2, 6
- glycerol-3-phosphate to cytochrome bo oxidase electron transfer: 2, 1
- succinoglycan biosynthesis: 1, 1
- superpathway of trimethylamine degradation: 1, 1
- L-lysine biosynthesis I: 1, 3
- catechol degradation to beta-ketoadipate: 1, 1
- molybdenum cofactor biosynthesis: 1, 3
- superoxide radicals degradation: 1, 2
- Carbon fixation pathways in prokaryotes: 1, 4
- Dioxin degradation: 1, 1
- pentose phosphate pathway (oxidative branch) I: 1, 1
- trehalose biosynthesis I: 1, 1
- choline-O-sulfate degradation: 1, 1
- superpathway of (Kdo)2-lipid A biosynthesis: 1, 1
- Tropane, piperidine and pyridine alkaloid biosynthesis: 1, 0
- L-valine degradation I: 1, 1
- Aminobenzoate degradation: 1, 7
- Biosynthesis of siderophore group nonribosomal peptides: 1, 1
- Selenocompound metabolism: 1, 1
- aminopropanol phosphate biosynthesis II: 1, 0
- Polycyclic aromatic hydrocarbon degradation: 1, 1
- superpathway of histidine, purine, and pyrimidine biosynthesis: 1, 1
- aerobic respiration I (cytochrome c): 1, 2
- ATP biosynthesis: 1, 10
- superpathway of phospholipid biosynthesis I (bacteria): 1, 2
- glycerol degradation V: 1, 1

Biomass reaction Bulk soil biomass reaction: 0.0001 CoA + 0.0001 NADH + 0.0001 NAD + 0.0001 NADP + 0.0001 NADPH + 0.0001 Pyridoxal phosphate + 0.0001 Mg + 0.0001 fe3 + 0.0001 Fe2+ + 0.0001 K+ + 0.0001 Zn2+ + 0.017751 Peptidoglycan polymer (n subunits) + 0.0001 Ubiquinone-8 + 0.0001 GSH + 5.2742e-05 Spermidine + 0.0001 Mn2+ + 0.0001 Tetrahydrofolate + 0.0001 FAD + 0.0001 FADH2 + 0.0001 TPP + 0.012899 Phosphatidylglycerol dioctadec-11-enoyl + 0.0001 5-10-Methylenetetrahydrofolate + 0.00026356 Putrescine + 0.0001 PAN + 0.02467 Glycogen + 0.0001 Calomide + 0.0001 Co2+ + 0.0001 Folate + 0.0033073 1,2-Diacyl-sn-glycerol dioctadec-11-enoyl + 0.0001 Riboflavin + 0.043525 phosphatidylethanolamine dioctadec-11-enoyl + 0.0001 Na+ + 0.0001 BIOT + 0.0001 Holo-[carboxylase] + 0.0001 Oxidized glutathione + 0.0001 Ca2+ + 0.0071853 core oligosaccharide lipid A + 0.0027253 cardiolipin tetraoctadec-11-enoyl + 0.097369 Lecithin + 0.0033778 cpdOL + 1.0222 Poly-beta-hydroxybutyrate + 0.024919 cpdEPSLn + 0.0062297 cpdEPSHn + 0.00090612 DNA + 0.0022966 RNA + 0.00045458 Protein => 0.017751 Peptidoglycan polymer (n-1 subunits) + 0.02467 glycogen(n-1) + Biomass + 1.0222 ((R)-3-Hydroxybutanoyl)(n-2) + 0.024919 cpdEPSLn1 + 0.0062297 cpdEPSHn1

Biomass reaction Rhizosphere soil biomass reaction: 0.017751 Peptidoglycan polymer (n subunits) + 5.2742e-05 Spermidine + 0.012899 Phosphatidylglycerol dioctadec-11-enoyl + 0.00026356 Putrescine + 0.02467 Glycogen + 0.0033073 1,2-Diacyl-sn-glycerol dioctadec-11-enoyl + 0.043525 phosphatidylethanolamine dioctadec-11-enoyl + 0.0071853 core oligosaccharide lipid A + 0.0027253 cardiolipin tetraoctadec-11-enoyl + 0.097369 Lecithin + 0.0033778 cpdOL + 1.0222 Poly-beta-hydroxybutyrate + 0.049837 cpdEPSLn + 0.012459 cpdEPSHn + 0.00090612 DNA + 0.0022966 RNA + 0.00045458 Protein + 0.0008927 cpdNodF => 0.017751 Peptidoglycan polymer (n-1 subunits) + 0.02467 glycogen(n-1) + Biomass + 1.0222 ((R)-3-Hydroxybutanoyl)(n-2) + 0.049837 cpdEPSLn1 + 0.012459 cpdEPSHn1